# Triacylglycerol Degradation TG(18:1(9Z)/22:0/20:0) (SMP0012883, PW013746)

Organism: Arabidopsis thaliana
Category: Metabolite Pathway / Metabolic

## Summary
In higher plants, the primary seed storage reserve is triacylglycerol rather than carbohydrates. Thus, triacylglycerol degradation is an important pathway from which plants obtain energy for growth. First, triacylglycerol lipase, an enzyme localized to the oil body (storage vacuole) membrane, catalyzes the conversion of a triglyceride into a 1,2-diglyceride. Second, the predicted enzyme diglyceride lipase (coloured orange in the image) is theorized to catalyze the conversion of a 1,2-diglyceride iinto a 2-acylglycerol. Third, a 2-acylglycerol is spontaneously converted into a 1-monoglyceride. Fourth, acylhydrolase catalyzes the conversion of a 1-monoglyceride into glycerol. Fifth, glycerol kinase catalyzes the conversion of glycerol into glycerol 3-phosphate. Sixth, glycerol-3-phosphate dehydrogenase (coloured dark green in the image), localized to the mitochondrial inner membrane, catalyzes the conversion of glycerol 3-phosphate into glycerone phosphate.

## Proteins
glycerol kinase (NHO1, Q9M8L4); acylhydrolase (DSEL, O49523); glycerol 3-phosphate transporter (?, Z0Z000); glycerol-3-phosphate dehydrogenase (SDP6, Q9SS48); diglyceride lipase (?, Z0Z000); triacylglycerol lipase (SDP1, Q9LZA6)

## Metabolites
Adenosine diphosphate; Adenosine triphosphate; Arachidic acid; Behenic acid; DG(18:1(9Z)/22:0/0:0); Glycerol; Glycerol 3-phosphate; Glycerone phosphate; Hydrogen Ion; MG(0:0/22:0/0:0); MG(22:0/0:0/0:0); Oleic acid; TG(18:1(9Z)/22:0/20:0); Water; an electron-transfer quinone; electron-transfer quinol

## Reactions
1. Water + TG(18:1(9Z)/22:0/20:0) => Arachidic acid + Hydrogen Ion + DG(18:1(9Z)/22:0/0:0); catalysed by triacylglycerol lipase (SDP1); EC 3.1.1.3
2. Water + DG(18:1(9Z)/22:0/0:0) => MG(0:0/22:0/0:0) + Oleic acid + Hydrogen Ion; catalysed by diglyceride lipase (?); EC 3.1.1.34/3.1.1.79
3. MG(0:0/22:0/0:0) => MG(22:0/0:0/0:0); spontaneous
4. Water + MG(22:0/0:0/0:0) => Glycerol + Hydrogen Ion + Behenic acid; catalysed by acylhydrolase (DSEL); EC 3.1.1.23
5. Glycerol + Adenosine triphosphate <=> Adenosine diphosphate + Hydrogen Ion + Glycerol 3-phosphate; catalysed by glycerol kinase (NHO1); EC 2.7.1.30
6. Transport: Glycerol 3-phosphate [Cytosol] => Glycerol 3-phosphate [Mitochondrial Inner Membrane]; transporter: glycerol 3-phosphate transporter (?)
7. Glycerol 3-phosphate + an electron-transfer quinone => Glycerone phosphate + electron-transfer quinol; catalysed by glycerol-3-phosphate dehydrogenase (SDP6); EC 1.1.5.3

## Linked pathways
diacylglycerol and triacylglycerol biosynthesis via TG(18:1(9Z)/22:0/20:0)

## References
PMID 22303259, PMID 21477884, PMID 14756771, PMID 12586344, PMID 11130712, PMID 27862469, PMID 11130713